Reduced_model_CF_WT_P2_Bio142 (LewisLabUCSD/iCHO3K): PYRIMIDINE METABOLISM
Organism: an organism or community that the file does not name
22 reactions and 24 genes.

- h2o + 2-deoxy-d-ribose 1-phosphate => phosphate + deoxyribose c5h10o4 in the cytosol. 2-deoxy-D-ribose 1-phosphate phosphorylase, no gene assigned.
- 2 atp c10h12n5o13p3 + h2o + l-glutamine + bicarbonate => 2 H+ + l-glutamate(1-) + phosphate + 2 adp c10h12n5o10p2 + carbamoyl phosphate in the cytosol. carbamoyl-phosphate synthase (glutamine-hydrolysing) (EC 6.3.5.5), encoded by Cad.
- l-aspartate(1-) + carbamoyl phosphate <=> H+ + phosphate + n-carbamoyl-l-aspartate in the cytosol. aspartate carbamoyltransferase (reversible), encoded by Cad.
- h2o + (s)-dihydroorotate; (s)-4,5-dihydroorotate <=> H+ + n-carbamoyl-l-aspartate in the cytosol. dihydroorotase (EC 3.5.2.3), encoded by Cad.
- atp c10h12n5o13p3 + h2o + l-glutamine + Uridine 5'-triphosphate => 2 H+ + l-glutamate(1-) + phosphate + adp c10h12n5o10p2 + ctp c9h12n3o14p3 in the cytosol. CTP synthase (glutamine) (EC 6.3.4.2), encoded by Ctps2 or Ctps1.
- ubiquinone-10 [mitochondrion] + (s)-dihydroorotate; (s)-4,5-dihydroorotate [cytosol] => ubiquinol-10 [mitochondrion] + orotate c5h3n2o4 [cytosol]. dihydoorotic acid dehydrogenase (quinone10), encoded by Dhodh.
- diphosphate + orotidine 5'-phosphate <=> 5-phospho-alpha-d-ribose 1-diphosphate + orotate c5h3n2o4 in the cytosol. orotate phosphoribosyltransferase (EC 2.4.2.10), encoded by Umps.
- atp c10h12n5o13p3 + dtmp c10h13n2o8p => adp c10h12n5o10p2 + dtdp c10h13n2o11p2 in the mitochondrion. dTMP kinase in mitochondria (EC 2.7.4.12, 2.7.4.13, 2.7.4.9), encoded by Dtymk.
- h2o + dump c9h11n2o8p => phosphate + deoxyuridine in the cytosol. 5'-nucleotidase (dUMP) (EC 3.1.3.5, 3.1.3.89), encoded by Nt5c3a or Nt5c3b or Nt5c or Nt5c2.
- h2o + ump c9h11n2o9p => phosphate + uridine in the lysosome. 5'-nucleotidase (UMP), lysosome (EC 3.1.3.5), encoded by Acp2 or Acp3 or Acp6 or Acp5.
- h2o + dcmp c9h12n3o7p => phosphate + deoxycytidine in the cytosol. 5'-nucleotidase (dCMP) (EC 3.1.3.5, 3.1.3.89), encoded by Nt5c1b or Nt5c or Guca1a or Nt5c1a or Nt5c3a or Nt5e.
- h2o + DCMP => phosphate + 2'-deoxycytidine in the lysosome. 5'-nucleotidase (dCMP), lysosomal (EC 3.1.3.5, 3.1.3.89), encoded by Acp2 or Acp3 or Acp6 or Acp5.
- h2o + cmp c9h12n3o8p => phosphate + cytidine in the cytosol. 5'-nucleotidase (CMP) (EC 3.1.3.5, 3.1.3.91), encoded by Nt5c3a or Nt5c2 or Nt5c1a or Nt5c or Nt5e or Nt5c1b.
- h2o + dtmp c10h13n2o8p => phosphate + thymidine c10h14n2o5 in the cytosol. 5'-nucleotidase (dTMP) (EC 3.1.3.35, 3.1.3.5, 3.1.3.89), encoded by Nt5c3a or Nt5c or Nt5c2 or Nt5c1a or Nt5e or Nt5c1b.
- h2o + dtmp c10h13n2o8p => phosphate + thymidine c10h14n2o5 in the lysosome. 5'-nucleotidase (dTMP), lysosomal (EC 3.1.3.35, 3.1.3.5, 3.1.3.89), encoded by Acp2 or Acp3 or Acp6 or Acp5.
- H+ + orotidine 5'-phosphate => co2 + ump c9h11n2o9p in the cytosol. orotidine-5'-phosphate decarboxylase (EC 4.1.1.23), encoded by Umps.
- h2o + ump c9h11n2o9p => phosphate + uridine in the cytosol. 5'-nucleotidase (UMP) (EC 3.1.3.5), encoded by Nt5c3a or Nt5c or Nt5c2.
- atp c10h12n5o13p3 + uridine => H+ + adp c10h12n5o10p2 + ump c9h11n2o9p in the cytosol. uridine kinase (ATP:Uridine) (EC 2.7.1.213, 2.7.1.48), encoded by Uck1 or Uck2 or Uckl1.
- gtp c10h12n5o14p3 + uridine => H+ + gdp c10h12n5o11p2 + ump c9h11n2o9p in the cytosol. Uridine Kinase (EC 2.7.1.48), encoded by Uck1 or Uck2 or Uckl1.
- datp c10h12n5o12p3 + DTMP <=> dtdp c10h13n2o11p2 + dadp c10h12n5o9p2 in the nucleus. RE0452, no gene assigned.
- datp c10h12n5o12p3 + dtdp c10h13n2o11p2 <=> dttp c10h13n2o14p3 + dadp c10h12n5o9p2 in the nucleus. RE0453, encoded by LOC100765914 or LOC100765627.
- H+ + phosphoenolpyruvate + dtdp c10h13n2o11p2 => pyruvate + dttp c10h13n2o14p3 in the cytosol. RE2954, encoded by Pkm.